One subsystem of tarmodooiiiuuu (hongzhonglu/AlphaGEM), a genome-scale metabolic model of Saccharomyces cerevisiae S288C: 8 reactions.

1. 1-phosphatidyl-1D-myo-inositol 3-phosphate (1-16:0, 2-16:1) transport, vacuolar membrane-Golgi membrane
   1-phosphatidyl-1D-myo-inositol 3-phosphate (1-16:0, 2-16:1) [vm] <=> 1-phosphatidyl-1D-myo-inositol 3-phosphate (1-16:0, 2-16:1) [gm]

2. 1-phosphatidyl-1D-myo-inositol 3-phosphate (1-16:1, 2-16:1) transport, vacuolar membrane-Golgi membrane
   1-phosphatidyl-1D-myo-inositol 3-phosphate (1-16:1, 2-16:1) [vm] <=> 1-phosphatidyl-1D-myo-inositol 3-phosphate (1-16:1, 2-16:1) [gm]

3. 1-phosphatidyl-1D-myo-inositol 3-phosphate (1-18:0, 2-16:1) transport, vacuolar membrane-Golgi membrane
   1-phosphatidyl-1D-myo-inositol 3-phosphate (1-18:0, 2-16:1) [vm] <=> 1-phosphatidyl-1D-myo-inositol 3-phosphate (1-18:0, 2-16:1) [gm]

4. 1-phosphatidyl-1D-myo-inositol 3-phosphate (1-18:1, 2-16:1) transport, vacuolar membrane-Golgi membrane
   1-phosphatidyl-1D-myo-inositol 3-phosphate (1-18:1, 2-16:1) [vm] <=> 1-phosphatidyl-1D-myo-inositol 3-phosphate (1-18:1, 2-16:1) [gm]

5. 1-phosphatidyl-1D-myo-inositol 3-phosphate (1-16:0, 2-18:1) transport, vacuolar membrane-Golgi membrane
   1-phosphatidyl-1D-myo-inositol 3-phosphate (1-16:0, 2-18:1) [vm] <=> 1-phosphatidyl-1D-myo-inositol 3-phosphate (1-16:0, 2-18:1) [gm]

6. 1-phosphatidyl-1D-myo-inositol 3-phosphate (1-16:1, 2-18:1) transport, vacuolar membrane-Golgi membrane
   1-phosphatidyl-1D-myo-inositol 3-phosphate (1-16:1, 2-18:1) [vm] <=> 1-phosphatidyl-1D-myo-inositol 3-phosphate (1-16:1, 2-18:1) [gm]

7. 1-phosphatidyl-1D-myo-inositol 3-phosphate (1-18:0, 2-18:1) transport, vacuolar membrane-Golgi membrane
   1-phosphatidyl-1D-myo-inositol 3-phosphate (1-18:0, 2-18:1) [vm] <=> 1-phosphatidyl-1D-myo-inositol 3-phosphate (1-18:0, 2-18:1) [gm]

8. 1-phosphatidyl-1D-myo-inositol 3-phosphate (1-18:1, 2-18:1) transport, vacuolar membrane-Golgi membrane
   1-phosphatidyl-1D-myo-inositol 3-phosphate (1-18:1, 2-18:1) [vm] <=> 1-phosphatidyl-1D-myo-inositol 3-phosphate (1-18:1, 2-18:1) [gm]

Subsystem: Transport [vm, gm]